Pathway: Phenylalanine, tyrosine and tryptophan biosynthesis - Bibersteinia trehalosi USDA-ARS-USMARC-190
KEGG pathway btra00400
Organism: Bibersteinia trehalosi USDA-ARS-USMARC-190 (Prokaryotes > Bacteria > other Gammaproteobacteria > Bibersteinia)
The steps and any description are KEGG's general ones. This genome's genes are matched to them by orthology.
Class: Metabolism > Amino acid metabolism

Shikimate pathway, phosphoenolpyruvate + erythrose-4P => chorismate (module M00022, complete in this genome)
1) Phosphoenolpyruvate + D-Erythrose 4-phosphate => 2-Dehydro-3-deoxy-D-arabino-heptonate 7-phosphate. Phosphoenolpyruvate + D-Erythrose 4-phosphate + H2O <=> 2-Dehydro-3-deoxy-D-arabino-heptonate 7-phosphate + Orthophosphate (R01826, EC 2.5.1.54). Catalysed by 3-deoxy-7-phosphoheptulonate synthase: F544_11340, F544_14720.
2) 2-Dehydro-3-deoxy-D-arabino-heptonate 7-phosphate => 3-Dehydroquinate. 2-Dehydro-3-deoxy-D-arabino-heptonate 7-phosphate <=> 3-Dehydroquinate + Orthophosphate (R03083, EC 4.2.3.4). Catalysed by 3-dehydroquinate synthase: F544_17830.
3) 3-Dehydroquinate <=> 3-Dehydroshikimate. 3-Dehydroquinate <=> 3-Dehydroshikimate + H2O (R03084, EC 4.2.1.10). Catalysed by 3-dehydroquinate dehydratase II: F544_4790.
4) 3-Dehydroshikimate <=> Shikimate. Shikimate + NADP+ <=> 3-Dehydroshikimate + NADPH + H+ (R02413, EC 1.1.1.25). Catalysed by shikimate dehydrogenase: F544_17700.
5) Shikimate => Shikimate 3-phosphate. ATP + Shikimate <=> ADP + Shikimate 3-phosphate (R02412, EC 2.7.1.71). Catalysed by shikimate kinase: F544_17840.
6) Shikimate 3-phosphate <=> 5-O-(1-Carboxyvinyl)-3-phosphoshikimate. Phosphoenolpyruvate + Shikimate 3-phosphate <=> Orthophosphate + 5-O-(1-Carboxyvinyl)-3-phosphoshikimate (R03460, EC 2.5.1.19). Catalysed by 3-phosphoshikimate 1-carboxyvinyltransferase: F544_11530.
7) 5-O-(1-Carboxyvinyl)-3-phosphoshikimate => Chorismate. 5-O-(1-Carboxyvinyl)-3-phosphoshikimate <=> Chorismate + Orthophosphate (R01714, EC 4.2.3.5). Catalysed by chorismate synthase: F544_11840.

Tryptophan biosynthesis, chorismate => tryptophan (module M00023, complete in this genome)
1) Chorismate => Anthranilate. Chorismate + Ammonia <=> Anthranilate + Pyruvate + H2O (R00985, EC 4.1.3.27). Catalysed by anthranilate synthase component I: F544_15360; anthranilate synthase component II: F544_15350. Alternatively: Chorismate + L-Glutamine <=> Anthranilate + Pyruvate + L-Glutamate (R00986, EC 4.1.3.27). Catalysed by anthranilate synthase component I: F544_15360; anthranilate synthase component II: F544_15350.
2) Anthranilate <=> N-(5-Phospho-D-ribosyl)anthranilate. N-(5-Phospho-D-ribosyl)anthranilate + Diphosphate <=> Anthranilate + 5-Phospho-alpha-D-ribose 1-diphosphate (R01073, EC 2.4.2.18). Catalysed by anthranilate phosphoribosyltransferase: F544_15330.
3) N-(5-Phospho-D-ribosyl)anthranilate <=> 1-(2-Carboxyphenylamino)-1-deoxy-D-ribulose 5-phosphate (R03509, EC 5.3.1.24). Catalysed by indole-3-glycerol phosphate synthase / phosphoribosylanthranilate isomerase: F544_9060.
4) 1-(2-Carboxyphenylamino)-1-deoxy-D-ribulose 5-phosphate <=> Indoleglycerol phosphate. 1-(2-Carboxyphenylamino)-1-deoxy-D-ribulose 5-phosphate <=> Indoleglycerol phosphate + CO2 + H2O (R03508, EC 4.1.1.48). Catalysed by indole-3-glycerol phosphate synthase / phosphoribosylanthranilate isomerase: F544_9060.
5) Indoleglycerol phosphate <=> L-Tryptophan. L-Serine + Indoleglycerol phosphate <=> L-Tryptophan + D-Glyceraldehyde 3-phosphate + H2O (R02722, EC 4.2.1.20). Catalysed by tryptophan synthase alpha chain: F544_9390; tryptophan synthase beta chain: F544_9380.

Phenylalanine biosynthesis, chorismate => phenylpyruvate => phenylalanine (module M00024, partly present)
1) Chorismate <=> Prephenate (R01715, EC 5.4.99.5). Catalysed by chorismate mutase / prephenate dehydratase: F544_6430; chorismate mutase / prephenate dehydrogenase: F544_14710.
2) Prephenate => Phenylpyruvate. Prephenate <=> Phenylpyruvate + H2O + CO2 (R01373, EC 4.2.1.51). Catalysed by chorismate mutase / prephenate dehydratase: F544_6430.
3) Phenylpyruvate <=> L-Phenylalanine. L-Phenylalanine + 2-Oxoglutarate <=> Phenylpyruvate + L-Glutamate (R00694, EC 2.6.1.1, 2.6.1.9). Catalysed by aspartate aminotransferase: F544_12850; histidinol-phosphate aminotransferase: F544_11520, F544_5260.

Tyrosine biosynthesis, chorismate => HPP => tyrosine (module M00025, partly present)
1) Chorismate <=> Prephenate. Reaction R01715 (F544_6430, F544_14710), as in step 1 of module M00024.
2) Prephenate <=> 3-(4-Hydroxyphenyl)pyruvate. Prephenate + NAD+ <=> 3-(4-Hydroxyphenyl)pyruvate + CO2 + NADH + H+ (R01728, EC 1.3.1.12). Catalysed by chorismate mutase / prephenate dehydrogenase: F544_14710.
3) 3-(4-Hydroxyphenyl)pyruvate <=> L-Tyrosine. L-Tyrosine + 2-Oxoglutarate <=> 3-(4-Hydroxyphenyl)pyruvate + L-Glutamate (R00734, EC 2.6.1.1, 2.6.1.9). Catalysed by aspartate aminotransferase: F544_12850; histidinol-phosphate aminotransferase: F544_11520, F544_5260.

Further reactions
- L-Arogenate => L-Phenylalanine. L-Arogenate <=> L-Phenylalanine + H2O + CO2 (R00691, EC 4.2.1.51). Catalysed by chorismate mutase / prephenate dehydratase: F544_6430.
- Indoleglycerol phosphate <=> Indole. Indoleglycerol phosphate <=> Indole + D-Glyceraldehyde 3-phosphate (R02340, EC 4.2.1.20). Catalysed by tryptophan synthase alpha chain: F544_9390; tryptophan synthase beta chain: F544_9380.
- Indole => L-Tryptophan. L-Serine + Indole <=> L-Tryptophan + H2O (R00674, EC 4.2.1.20). Catalysed by tryptophan synthase alpha chain: F544_9390; tryptophan synthase beta chain: F544_9380.

Modules complete in this genome
- Shikimate pathway, phosphoenolpyruvate + erythrose-4P => chorismate (M00022)
- Tryptophan biosynthesis, chorismate => tryptophan (M00023)
